One subsystem of iYL1228 (lolmomarchal/BMI_206_project), a genome-scale metabolic model of Klebsiella pneumoniae subsp. pneumoniae MGH 78578: 18 reactions and 21 genes.

- H+ + 2 Pyruvate → (S)-2-Acetolactate + CO2 in the cytoplasm. acetolactate synthase, encoded by (KPN_04073 and KPN_04074) or (KPN_04268 and KPN_04267) or (KPN_00082 and KPN_00083).
- (R)-2,3-Dihydroxy-3-methylbutanoate + NADP+ ⇌ (S)-2-Acetolactate + H+ + NADPH in the cytoplasm. ketol-acid reductoisomerase (2,3-dihydroxy-3-methylbutanoate), encoded by KPN_04273.
- (R)-2,3-Dihydroxy-3-methylbutanoate → 3-Methyl-2-oxobutanoate + H2O in the cytoplasm. dihydroxy-acid dehydratase (2,3-dihydroxy-3-methylbutanoate), encoded by KPN_04270.
- 3-Methyl-2-oxobutanoate + Acetyl-CoA + H2O → 3-Carboxy-3-hydroxy-4-methylpentanoate + CoA + H+ in the cytoplasm. 2-isopropylmalate synthase, encoded by KPN_00080 or KPN_03016.
- 2-Isopropylmaleate + H2O ⇌ 3-Carboxy-3-hydroxy-4-methylpentanoate in the cytoplasm. 2-isopropylmalate hydratase, encoded by KPN_00078 and KPN_00077.
- 2-Oxoglutarate + L-Valine ⇌ 3-Methyl-2-oxobutanoate + L-Glutamate in the cytoplasm. valine transaminase, encoded by KPN_04269.
- 2-Oxoglutarate + L-Isoleucine ⇌ (S)-3-Methyl-2-oxopentanoate + L-Glutamate in the cytoplasm. isoleucine transaminase, encoded by KPN_04269.
- 4-Methyl-2-oxopentanoate + L-Glutamate → 2-Oxoglutarate + L-Leucine in the cytoplasm. leucine transaminase (irreversible), encoded by KPN_01365 or KPN_04441 or KPN_04269.
- 3-Carboxy-2-hydroxy-4-methylpentanoate + NAD+ → 3-Carboxy-4-methyl-2-oxopentanoate + H+ + NADH in the cytoplasm. 3-isopropylmalate dehydrogenase, encoded by KPN_00079.
- 3-Carboxy-4-methyl-2-oxopentanoate + H+ → 4-Methyl-2-oxopentanoate + CO2 in the cytoplasm. 2-Oxo-4-methyl-3-carboxypentanoate decarboxylation, encoded by KPN_00079.
- 3-Carboxy-2-hydroxy-4-methylpentanoate ⇌ 2-Isopropylmaleate + H2O in the cytoplasm. 3-isopropylmalate dehydratase, encoded by KPN_00078 and KPN_00077.
- L-Threonine → 2-Oxobutanoate + Ammonium in the cytoplasm. L-threonine deaminase, encoded by KPN_02295 or KPN_03140 or KPN_04271 or KPN_02330.
- 2-Oxobutanoate + H+ + Pyruvate → (S)-2-Aceto-2-hydroxybutanoate + CO2 in the cytoplasm. 2-aceto-2-hydroxybutanoate synthase, encoded by (KPN_00082 and KPN_00083) or (KPN_04073 and KPN_04074).
- (S)-2-Aceto-2-hydroxybutanoate + H+ + NADPH ⇌ (R)-2,3-Dihydroxy-3-methylpentanoate + NADP+ in the cytoplasm. ketol-acid reductoisomerase (2-Acetolactate), encoded by KPN_04273.
- (R)-2,3-Dihydroxy-3-methylpentanoate → (S)-3-Methyl-2-oxopentanoate + H2O in the cytoplasm. Dihydroxy-acid dehydratase (2,3-dihydroxy-3-methylpentanoate), encoded by KPN_04270.
- 2-Oxobutanoate + Hydroxy ethyl Thiamin diphosphate → (S)-2-Aceto-2-hydroxybutanoate + Thiamine diphosphate in the cytoplasm. Isoleucine biosynthesi step i, encoded by (KPN_04267 and KPN_04268) or (KPN_00082 and KPN_00083) or (KPN_04073 and KPN_04074).
- H+ + Pyruvate + Thiamine diphosphate → CO2 + Hydroxy ethyl Thiamin diphosphate in the cytoplasm. acetolactate synthase, no gene assigned.
- 2-Hydroxy-3-oxopropanoate + H+ + NADH ⇌ (R)-Glycerate + NAD+ in the cytoplasm. tartronate semialdehyde reductase, encoded by KPN_03537.

Subsystem: Valine, Leucine, and Isoleucine Metabolism